One subsystem of AAA024D14_SEED_model (joshamilton/Hamilton_acI_2017), a genome-scale metabolic model of an organism or community that the file does not name: 4 reactions and 5 genes.
The model file names no subsystems; reactions are grouped by the subsystem or pathway that their identifiers have in BiGG, VMH, KEGG or MetaCyc, so a group may be only a fragment of its pathway.

1. ATP:nicotinamide-nucleotide adenylyltransferase, EC 2.7.7.1
   ATP + Nicotinate ribonucleotide <-> PPi + Deamido-NAD  (cytosol_0)
   Genes: AAA024D14_CDS_1148

2. Nicotinate D-ribonucleotide phosphohydrolase, EC 3.1.3.5
   H2O + Nicotinate ribonucleotide -> Nicotinate D-ribonucleoside + H+ + Phosphate  (cytosol_0)
   Genes: AAA024D14_CDS_965

3. Nicotinamide ribonucleotide phosphohydrolase, EC 3.1.3.5
   Nicotinamide ribonucleotide + H2O -> H+ + Phosphate + N-Ribosylnicotinamide  (cytosol_0)
   Genes: AAA024D14_CDS_965

4. NADPH:NAD+ oxidoreductase (B-specific), EC 1.6.1.2
   NAD + NADPH <-> NADP + NADH  (cytosol_0)
   Genes: (AAA024D14_CDS_1439 or AAA024D14_CDS_1440) or AAA024D14_CDS_1438

Subsystem: Nicotinate and nicotinamide metabolism